Organism: Paraprevotella xylaniphila YIT 11841
Category: Metabolite Pathway / Metabolic
Propagated by homology from SMP0653532

## Description
The metabolism of 1-Acyl-sn-glycero-3-phosphoethanolamine compounds represents a tightly coordinated sequence of biosynthetic and degradative processes that connect lipid metabolism with central carbon pathways such as glycolysis. The pathway typically begins with the formation of glycerol 3-phosphate, generated through the NADPH-dependent reduction of dihydroxyacetone phosphate (DHAP) by glycerol-3-phosphate dehydrogenase, linking the lipid pathway to glycolytic intermediates. This glycerol 3-phosphate then serves as a foundational scaffold for phospholipid biosynthesis. In the first acylation step, glycerol-3-phosphate acyltransferase transfers an acyl group from a corresponding acyl-CoA (such as lauroyl-, myristoyl-, or palmitoyl-CoA) to the sn-1 position, producing a lysophosphatidic acid (LysoPA) species. A second acyl chain, typically unsaturated, is added at the sn-2 position by 1-acylglycerol-3-phosphate O-acyltransferase, forming a fully acylated phosphatidic acid (PA). This PA is then activated by CDP-diglyceride synthetase using cytidine triphosphate (CTP) to yield CDP-diacylglycerol (CDP-DG), a key intermediate in the biosynthesis of phospholipids. Through the action of phosphatidylserine synthase, L-serine is incorporated to form phosphatidylserine (PS), which is subsequently decarboxylated by phosphatidylserine decarboxylase to produce phosphatidylethanolamine (PE). This PE can then undergo N-acylation of its ethanolamine headgroup, catalyzed by phospholipase A1, which transfers an additional acyl group (often saturated) from an acyl-CoA to form 1-Acyl-sn-glycero-3-phosphoethanolamine (N-acyl-PE). At this point, the N-acyl-PE molecule may function as a membrane-associated signaling or structural lipid. However, it can also be routed back into central metabolism. Glycerophosphoryl diester phosphodiesterase hydrolyzes the compound to yield 1-acyl-sn-glycerol 3-phosphate, ethanolamine, and a proton. The liberated ethanolamine is further catabolized by ethanolamine ammonia-lyase, which converts it into acetaldehyde and ammonia. Acetaldehyde is then oxidized by acetaldehyde dehydrogenase in the presence of NAD⁺ and Coenzyme A to form acetyl-CoA, a core metabolic intermediate that feeds directly into the TCA cycle or glycolysis via the acetyl-CoA.

Pathway: 2-Acyl-sn-glycero-3-phosphoglycerol (N-C14:0) metabolism (SMP0692449)